1219382.0 (lanl/friendlyNets): Exchange and demand reactions
Organism: Acinetobacter nectaris
100 reactions.

Boundary reactions, extracellular space, both ways: H+; Adenosine; Fumarate; Ornithine; Succinate; L-methionine R-oxide; Pb; Glycine; Deoxyuridine; PPi; Putrescine; Salicin; Cd2+; Inosine; GLUM; D-Fructose; Glycerol-3-phosphate; L-Glutamate; Na+; Ubiquinone-8; Ubiquinol-8; Cytidine; Cu2+; Thymidine; D-Mannitol; Cys-Gly; NH3; L-Arginine; hexanesulfonate; Maltose; K+; Phosphate; GABA; L-Methionine; Deoxyadenosine; Zn2+; Uridine; L-Histidine; Deoxycytidine; Sucrose; ethanesulfonate; Dulcose; Taurine; D-Serine; Spermidine; L-Serine; D-Methionine; L-Aspartate; N-Acetyl-D-glucosamine; L-Alanine; L-Lysine; Ursin; Deoxyguanosine; XAN; Allantoin; Deoxyinosine; Sorbitol; D-Alanine; Cytosine; D-Mannose; Thiamin; Fe2+; Isethionate; butanesulfonate; L-Tryptophan; Sulfate; L-Proline; BET; Mn2+; Co2+; L-Methionine S-oxide; Hg2+; Aminoethanol; D-Malate; D-Glucose; TRHL; Sulfoacetate; Mg; H2S2O3; L-Tyrosine; Choline; methanesulfonate; Uracil; L-Glutamine; Thymine; L-Phenylalanine; L-Malate; Ala-Ala; H2O; fe3; O2; CO2.

Boundary reactions, cytosol, leaves the system: S-Adenosyl-4-methylthio-2-oxobutanoate; Biomass; glycogen(n-1).

Boundary reactions, extracellular space, enters the system: Ca2+; Glycogen; Cl-; BIOT; 1,2-Diacyl-sn-glycerol dioctadecanoyl.